One subsystem of Model Exported from COBRA Toolbox (emilpaulitz/PCM), a genome-scale metabolic model of an organism or community that the file does not name: 12 reactions and 5 genes.

1. hydrogen-peroxide:hydrogen-peroxide oxidoreductase, EC 1.11.1.21, 1.11.1.6
   2 Hydrogen peroxide + 0.44695 prot_standard → 2 H2O, water + O2, oxygen  (chloroplast)
   Rhea 20309, 20310; KEGG R00009; MetaNetX MNXR96455
   Note: Imported from aragem model, gpr from Uniprot

2. acetyl-CoA:oxaloacetate C-acetyltransferase (thioester-hydrolysing), EC 2.3.3.1, 2.3.3.3, 2.3.3.5, 2.3.3.16
   H2O, water + [FA0705] CoA 2:0 [Acetyl coenzyme A] + Oxaloacetate + 0.44695 prot_standard → H+, proton + Citrate + CoA  (chloroplast)
   Rhea 16845, 16846; KEGG R00351; MetaNetX MNXR190844

3. L-glutamate:ferredoxin oxidoreductase (transaminating), EC 1.4.7.1
   alpha-Ketoglutarate, 2-Oxoglutarate + Glutamine + 2 H+, proton + 2 Reduced ferredoxin + 0.30047 prot_G00573 → 2 Glutamate + 2 Oxidized ferredoxin  (chloroplast)
   Genes: ATIshikawa_2G40420
   KEGG R00021; MetaNetX MNXR100245

4. L-glutamate:ferredoxin oxidoreductase (transaminating), EC 1.4.7.1
   alpha-Ketoglutarate, 2-Oxoglutarate + Glutamine + 2 H+, proton + 2 Reduced ferredoxin + 0.298901 prot_G01245 → 2 Glutamate + 2 Oxidized ferredoxin  (chloroplast)
   Genes: ATIshikawa_5G12980
   KEGG R00021; MetaNetX MNXR100245

5. L-glutamate:ferredoxin oxidoreductase (transaminating), EC 1.4.7.1
   alpha-Ketoglutarate, 2-Oxoglutarate + Glutamine + 2 H+, proton + 2 Reduced ferredoxin + 0.409594 prot_G01292 → 2 Glutamate + 2 Oxidized ferredoxin  (chloroplast)
   Genes: ATIshikawa_5G52100
   KEGG R00021; MetaNetX MNXR100245

6. citrate hydro-lyase (cis-aconitate-forming), EC 4.2.1.3
   Citrate + 4.73318 prot_G00564 → H2O, water + cis-Aconitate  (chloroplast)
   Genes: ATIshikawa_2G14040
   Rhea 10228, 10229; KEGG R01325; MetaNetX MNXR154367

7. 10-formyltetrahydrofolate amidohydrolase, EC 3.5.1.10
   H2O, water + 10-Formyltetrahydrofolate + 0.44695 prot_standard → Formate + H+, proton + 5,6,7,8-Tetrahydrofolate  (chloroplast)
   Rhea 19833, 19834; KEGG R00944; MetaNetX MNXR191095
   Note: Evidence and GPR from Uniprot or BRENDA

8. citrate hydro-lyase (cis-aconitate-forming) (reversible), EC 4.2.1.3
   H2O, water + cis-Aconitate + 4.8242 prot_G00564 → Citrate  (chloroplast)
   Genes: ATIshikawa_2G14040
   Rhea 10228, 10229; KEGG R01325; MetaNetX MNXR154367

9. isocitrate hydro-lyase (cis-aconitate-forming) (reversible), EC 4.2.1.3
   H2O, water + cis-Aconitate + 4.8242 prot_G00564 → Isocitrate  (chloroplast)
   Genes: ATIshikawa_2G14040
   KEGG R01900; MetaNetX MNXR191427

10. isocitrate hydro-lyase (cis-aconitate-forming), EC 4.2.1.3
   Isocitrate + 22.8053 prot_G00564 → H2O, water + cis-Aconitate  (chloroplast)
   Genes: ATIshikawa_2G14040
   KEGG R01900; MetaNetX MNXR191427

11. D-glycerate:NAD+ 2-oxidoreductase, EC 1.1.1.26, 1.1.1.29, 1.1.1.81
   NADH + Hydroxypyruvate + 0.44695 prot_standard → Glycerate + NAD+  (chloroplast)
   Rhea 17905, 17906; KEGG R01388; MetaNetX MNXR100325
   Note: Imported from aragem model, gpr from Uniprot

12. D-glycerate:NADP+ 2-oxidoreductase, EC 1.1.1.79, 1.1.1.81
   NADPH + Hydroxypyruvate + 0.161457 prot_F4I907 → NADP+ + Glycerate  (chloroplast)
   Genes: At1g17650
   Rhea 18657, 18658; KEGG R01392; MetaNetX MNXR100336
   Note: Imported from aragem model, gpr from Uniprot

Subsystem: Glyoxylate and dicarboxylate metabolism